# Nicotinate and nicotinamide metabolism - Bifidobacterium breve DSM 20213 = JCM 1192
KEGG pathway bbrd00760
Organism: Bifidobacterium breve DSM 20213 = JCM 1192 (Prokaryotes > Bacteria > Actinomycetota > Bifidobacterium)
The steps and any description are KEGG's general ones. This genome's genes are matched to them by orthology.
Class: Metabolism > Metabolism of cofactors and vitamins

NAD biosynthesis, aspartate => quinolinate => NAD (module M00115, complete in this genome):
1) L-Aspartate => Iminoaspartate. L-Aspartate + Oxygen <=> Iminoaspartate + Hydrogen peroxide (R00481, EC 1.4.3.16). Catalysed by L-aspartate oxidase: BBBR_1219.
2) Iminoaspartate => Quinolinate. Quinolinate + 2 H2O + Orthophosphate <=> Iminoaspartate + Glycerone phosphate (R04292, EC 2.5.1.72). Catalysed by quinolinate synthase: BBBR_1220.
3) Quinolinate => Nicotinate D-ribonucleotide. Nicotinate D-ribonucleotide + Diphosphate + CO2 <=> Quinolinate + 5-Phospho-alpha-D-ribose 1-diphosphate (R03348, EC 2.4.2.19). Catalysed by nicotinate-nucleotide pyrophosphorylase (carboxylating): BBBR_1218.
4) Nicotinate D-ribonucleotide <=> Deamino-NAD+. ATP + Nicotinate D-ribonucleotide <=> Diphosphate + Deamino-NAD+ (R03005, EC 2.7.7.18). Catalysed by nicotinate-nucleotide adenylyltransferase: BBBR_0667.
5) Deamino-NAD+ => NAD+. ATP + Deamino-NAD+ + L-Glutamine + H2O <=> AMP + Diphosphate + NAD+ + L-Glutamate (R00257, EC 6.3.5.1). Catalysed by NAD+ synthase (glutamine-hydrolysing): BBBR_0753.

Further reactions:
- Nicotinate D-ribonucleotide <=> Nicotinate. Nicotinate D-ribonucleotide + Diphosphate + ADP + Orthophosphate <=> Nicotinate + 5-Phospho-alpha-D-ribose 1-diphosphate + ATP + H2O + H+ (R01724, EC 6.3.4.21). Catalysed by nicotinate phosphoribosyltransferase: BBBR_0341.
- Deamino-NAD+ => Nicotinate D-ribonucleotide. Deamino-NAD+ + H2O <=> AMP + Nicotinate D-ribonucleotide (R03004, EC 3.6.1.22). Catalysed by NAD+ diphosphatase: BBBR_0403.
- Nicotinamide => Nicotinate. Nicotinamide + H2O <=> Nicotinate + Ammonia (R01268, EC 3.5.1.19). Catalysed by nicotinamidase/pyrazinamidase: BBBR_0837.
- NAD+ => Nicotinamide D-ribonucleotide. NAD+ + H2O <=> AMP + Nicotinamide D-ribonucleotide (R00103, EC 3.6.1.22). Catalysed by NAD+ diphosphatase: BBBR_0403.
- Nicotinamide D-ribonucleotide <=> NAD+. ATP + Nicotinamide D-ribonucleotide <=> Diphosphate + NAD+ (R00137, EC 2.7.7.18). Catalysed by nicotinate-nucleotide adenylyltransferase: BBBR_0667.
- NAD+ => NADP+. ATP + NAD+ <=> ADP + NADP+ (R00104, EC 2.7.1.23). Catalysed by NAD+ kinase: BBBR_0656.
- NAD+ => Nicotinamide. NAD+ + Histone N6-acetyl-L-lysine + H2O <=> Nicotinamide + Histone-L-lysine + O-Acetyl-ADP-ribose + H+ (R10633, EC 2.3.1.286). Catalysed by NAD-dependent protein deacetylase/lipoamidase: BBBR_1861.
- NAD+ => Nicotinamide. NAD+ + Protein N6-acetyl-L-lysine + H2O <=> Nicotinamide + Protein lysine + O-Acetyl-ADP-ribose + H+ (R10634, EC 2.3.1.286). Catalysed by NAD-dependent protein deacetylase/lipoamidase: BBBR_1861.
- NAD+ <=> NADP+. NADPH + NAD+ + H+ <=> NADP+ + NADH + H+ (R13176, EC 7.1.1.1). Catalysed by proton-translocating NAD(P)+ transhydrogenase subunit alpha: BBBR_0883, BBBR_0884; proton-translocating NAD(P)+ transhydrogenase subunit beta: BBBR_0885.
- Nicotinamide D-ribonucleotide => Nicotinate D-ribonucleotide. Nicotinamide D-ribonucleotide + H2O <=> Nicotinate D-ribonucleotide + Ammonia (R02322, EC 3.5.1.42). Catalysed by nicotinamide-nucleotide amidase: BBBR_1183.

Compounds on the reference map, across all species:
NAD+; NADP+; Pyruvate; Succinate; L-Aspartate; Glycerone phosphate; Fumarate; Nicotinamide; Propanoate; Succinate semialdehyde; Nicotinate; 4-Aminobutanoate; Nicotinamide D-ribonucleotide; Nicotine; Deamino-NAD+; 2,3-Dimethylmaleate; 6-Hydroxynicotinate; (S)-6-Hydroxynicotine; 2,5-Dihydroxypyridine; Nicotinate D-ribonucleotide; 6-Hydroxypseudooxynicotine; Maleic acid; Maleamate; Methylitaconate; 1-Methylnicotinamide; 2-Methyleneglutarate; (R)-6-Hydroxynicotine; 2,6-Dihydroxypyridine; Nicotinamide-beta-riboside; 2,3,6-Trihydroxypyridine; (2R,3S)-2,3-Dimethylmalate; Quinolinate; 6-Oxo-1,4,5,6-tetrahydronicotinate; Nicotinurate; Iminoaspartate; Nicotinate D-ribonucleoside; N1-Methyl-2-pyridone-5-carboxamide; N1-Methyl-4-pyridone-5-carboxamide; 1-Methylpyrrolinium; 2,6-Dihydroxynicotinate; 2,6-Dihydroxypseudooxynicotine; 4-Methylaminobutyrate; 2,6-Dihydroxy-N-methylmyosmine; Blue pigment; 2-Formylglutarate; (R)-Nicotine; (S)-2-(Hydroxymethyl)glutarate; N-Formylmaleamic acid; 4-Oxo-1-(3-pyridyl)-1-butanone; 3-Succinoylpyridine; 6-Hydroxy-3-succinoylpyridine; Pseudooxynicotine; 3,3'-Bipyridine-2,2',5,5',6,6'-hexol; 5-(N-Methyl-4,5-dihydro-1H-pyrrol-2-yl)pyridin-2-ol; N-Methylmyosmine

Modules complete in this genome:
- NAD biosynthesis, aspartate => quinolinate => NAD (M00115)

Related pathways:
- Citrate cycle (TCA cycle); Alanine, aspartate and glutamate metabolism; Tryptophan metabolism; Pyruvate metabolism; C5-Branched dibasic acid metabolism
